Path2Models BMID000000141987: Glucosinolate biosynthesis
Organism: Acinetobacter calcoaceticus (strain PHEA-2)
3 reactions and 3 genes.
The model assigns no subsystems; reactions are grouped by the KEGG pathway of their KEGG reaction, so a group may be only a fragment of its pathway. Arrows are two-way because the pipeline did not curate directions.

1. L-Valine:2-oxoglutarate aminotransferase, EC 2.6.1.42, 2.6.1.6
   3-methyl-2-oxobutanoate + L-glutamate ⇌ L-valine zwitterion + 2-oxoglutarate  (intracellular)
   Genes: ilvE [BDGL_002369] or BDGL_000849 or MetaCyc_GH86_2405_MONOMER

2. L-Isoleucine:2-oxoglutarate aminotransferase, EC 2.6.1.42, 2.6.1.67
   2-oxoglutarate + L-isoleucine zwitterion ⇌ (S)-3-methyl-2-oxovalerate + L-glutamate  (intracellular)
   Genes: ilvE [BDGL_002369] or MetaCyc_GH86_2405_MONOMER

3. L-Leucine:2-oxoglutarate aminotransferase, EC 2.6.1.42, 2.6.1.6, 2.6.1.67
   4-methyl-2-oxopentanoate + L-glutamate ⇌ L-leucine zwitterion + 2-oxoglutarate  (intracellular)
   Genes: ilvE [BDGL_002369] or MetaCyc_GH86_2405_MONOMER